One subsystem of Path2Models BMID000000142378, a genome-scale metabolic model of Sulfurospirillum barnesii (strain ATCC 700032 / DSM 10660 / SES-3): 1 reaction and 1 gene.
The model assigns no subsystems; reactions are grouped by the KEGG pathway of their KEGG reaction, so a group may be only a fragment of its pathway. Arrows are two-way because the pipeline did not curate directions.

1. R05976_c, EC 2.4.99.18
   Dolichyl diphosphate + MNXM9288 ⇌ Protein asparagine + MNXM9308  (intracellular)
   Genes: Sulba_1853

Subsystem: Various types of N-glycan biosynthesis